Pyruvate metabolism in an organism or community that the file does not name
Subsystem of PP2016-00593DR3_Data3Model_Photoautotrophy (Apolinario8/UC_projeto), a genome-scale metabolic model of an organism or community that the file does not name. It holds 18 reactions and 10 genes.
The model file names no subsystems; reactions are grouped by the subsystem or pathway that their identifiers have in BiGG, VMH, KEGG or MetaCyc, so a group may be only a fragment of its pathway.

1. Pyruvate dehydrogenase (lipoamide), mitochondrial irreversible, EC 1.2.4.1
   2-(alpha-Hydroxyethyl)thiamine diphosphate + Lipoamide -> S-Acetyldihydrolipoamide + Thiamine diphosphate  (mitochondrion)
   Genes: maker_Scaffold_69-augustus-gene-0.78 and maker_Scaffold_921-snap-gene-0.29

2. acetyl-CoA synthetase, EC 6.2.1.1
   Acetate + ATP + CoA -> Acetyl-CoA + AMP + Diphosphate  (cytoplasm)
   Genes: maker_Scaffold_119-augustus-gene-0.91

3. Acetaldehyde dehydrogenase (acetylating), EC 1.2.1.10
   Acetaldehyde + CoA + NAD+ -> Acetyl-CoA + H+ + NADH  (cytoplasm)

4. Acetaldehyde dehydrogenase (acetylating), chloroplast, EC 1.2.1.10
   Acetaldehyde + CoA + NAD+ -> Acetyl-CoA + H+ + NADH  (chloroplast)

5. Acetyl-CoA carboxylase, EC 6.4.1.2
   Acetyl-CoA + ATP + Bicarbonate -> ADP + Malonyl-CoA + Phosphate  (chloroplast)
   Genes: (maker_Scaffold_1205-snap-gene-0.16) or (snap_masked_Scaffold_1320-abinit-gene-0.2)

6. 2-isopropylmalate synthase, chloroplast, EC 2.3.3.13
   3-Methyl-2-oxobutanoate + Acetyl-CoA + H2O -> 3-Carboxy-3-hydroxy-4-methylpentanoate + CoA + H+  (chloroplast)
   Genes: maker_Scaffold_757-snap-gene-0.22

7. phosphotransacetylase, EC 2.3.1.8
   Acetyl-CoA + Phosphate <-> Acetyl phosphate + CoA  (chloroplast)

8. acetate kinase, chloroplast, EC 2.7.2.1, 2.7.2.15
   Acetate + ATP <-> Acetyl phosphate + ADP  (chloroplast)
   Genes: maker_Scaffold_1030-augustus-gene-0.12

9. Acylphosphatase, EC 3.6.1.7
   Acetyl phosphate + H2O -> Acetate + H+ + Phosphate  (chloroplast)

10. acetate kinase, mitochondrial, EC 2.7.2.1, 2.7.2.15
   Acetate + ATP <-> Acetyl phosphate + ADP  (mitochondrion)
   Genes: maker_Scaffold_1030-augustus-gene-0.12

11. phosphotransacetylase, mitochondrial, EC 2.3.1.8
   Acetyl-CoA + Phosphate <-> Acetyl phosphate + CoA  (mitochondrion)

12. Hydroxyacylglutathione hydrolase, EC 3.1.2.6
   H2O + (R)-S-Lactoylglutathione -> Reduced glutathione + H+ + D-Lactate  (mitochondrion)
   Genes: maker_Scaffold_53-snap-gene-0.118

13. D-lactate dehydrogenase, EC 1.1.1.28
   D-Lactate + NAD+ <-> H+ + NADH + Pyruvate  (mitochondrion)

14. Formate C-acetyltransferase, mitochondrial, EC 2.3.1.54
   CoA + Pyruvate -> Acetyl-CoA + Formate  (mitochondrion)

15. acetaldehyde-CoA dehydrogenase, mitochondrial
   Acetyl-CoA + 2 H+ + 2 NADH -> CoA + Ethanol + 2 NAD+  (mitochondrion)
   Genes: maker_Scaffold_532-augustus-gene-0.59

16. pyruvate carboxy-lyase (acetaldehyde-forming), EC 4.1.1.1
   H+ + Pyruvate -> Acetaldehyde + CO2  (mitochondrion)
   Genes: maker_Scaffold_1070-snap-gene-0.70

17. L-lactate dehydrogenase, EC 1.1.1.27
   L-Lactate + NAD+ <-> H+ + NADH + Pyruvate  (chloroplast)

18. pyruvate formate lyase, EC 2.3.1.54
   CoA + Pyruvate -> Acetyl-CoA + Formate  (chloroplast)